1768.0 (lanl/friendlyNets): cyanophycin metabolism
Organism: Mycobacterium kansasii
3 reactions and 1 gene.
The model file names no subsystems; reactions are grouped by the subsystem or pathway that their identifiers have in BiGG, VMH, KEGG or MetaCyc, so a group may be only a fragment of its pathway.

reaction | equation | compartment | EC | gene rule | PMID
rxn46365_c0 | [L-4-(L-arginin-2-N-yl)aspartate]3 + ATP + L-Aspartate <-> cyanophycin primer-L-aspartate + ADP + Phosphate + H+ | cytosol | 6.3.2.29 | WP_036391330.1 | -
rxn46344_c0 | ATP + L-Arginine + cyanophycin primer-L-aspartate <-> ADP + Phosphate + [L-4-(L-arginin-2-N-yl)aspartic acid]n | cytosol | 6.3.2.30 | WP_036391330.1 | -
rxn19006_c0: CphA (ambiguous) | [L-4-(L-arginin-2-N-yl)aspartic acid]n + ATP + L-Aspartate <-> Cyanophycin-aspartate + ADP + Phosphate | cytosol | 6.3.2.29 | WP_036391330.1 | -